BL7 (wtscott31/megasphaera-mjr8396c-gem): GDP-glucose biosynthesis
Organism: an organism or community that the file does not name
5 reactions and 2 genes.

reaction | equation | compartment | EC | gene rule | PMID
rxn00704_c0: alpha-D-Glucose 1-phosphate 1,6-phosphomutase | Glucose-1-phosphate <-> D-glucose-6-phosphate | cytosol | 5.4.2.2 | APHX01000006_1_14 | -
rxn00778_c0: D-Ribose 1,5-phosphomutase | Ribose 1-phosphate <-> ribose-5-phosphate | cytosol | 5.4.2.2 | APHX01000006_1_14 or APHX01000031_1_2 | -
rxn02379_c0: alpha-D-Hexose 1-phosphate 1,6-phosphomutase | alpha-D-Hexose 1-phosphate <-> alpha-D-Hexose 6-phosphate | cytosol | 5.4.2.2 | APHX01000006_1_14 | -
rxn12204_c0: alpha-D-glucose 1,6-phosphomutase | Glucose-1-phosphate <-> beta-D-Glucose 6-phosphate | cytosol | 5.4.2.2 | APHX01000006_1_14 | -
rxn15115_c0: D-Ribose 1,5-phosphomutase | Ribose 1-phosphate <-> alpha-D-Ribose 5-phosphate | cytosol | 5.4.2.2 | APHX01000006_1_14 or APHX01000031_1_2 | -

Genes: APHX01000006_1_14, APHX01000031_1_2